A KEGG organism pathway
Organism: Brevundimonas sp. 'scallop' (Prokaryotes > Bacteria > Alphaproteobacteria > Brevundimonas)
Genes are placed on KEGG's reference pathway by orthology. The organism may not use every step.

Reaction sequence 1:
1. D-Fructose 6-phosphate => D-Glucosamine 6-phosphate. L-Glutamine + D-Fructose 6-phosphate <=> L-Glutamate + D-Glucosamine 6-phosphate (R00768, EC 2.6.1.16). Catalysed by glutamine---fructose-6-phosphate transaminase (isomerizing): glmS (E4341_02295).
2. D-Glucosamine 6-phosphate <=> alpha-D-Glucosamine 1-phosphate. alpha-D-Glucosamine 1-phosphate <=> D-Glucosamine 6-phosphate (R02060, EC 5.4.2.10). Catalysed by phosphoglucosamine mutase: E4341_02290.
3. alpha-D-Glucosamine 1-phosphate => N-Acetyl-alpha-D-glucosamine 1-phosphate. Acetyl-CoA + alpha-D-Glucosamine 1-phosphate <=> CoA + N-Acetyl-alpha-D-glucosamine 1-phosphate (R05332, EC 2.3.1.157). Catalysed by bifunctional UDP-N-acetylglucosamine pyrophosphorylase / glucosamine-1-phosphate N-acetyltransferase: glmU (E4341_07615).
4. N-Acetyl-alpha-D-glucosamine 1-phosphate => UDP-N-acetyl-alpha-D-glucosamine. UTP + N-Acetyl-alpha-D-glucosamine 1-phosphate <=> Diphosphate + UDP-N-acetyl-alpha-D-glucosamine (R00416, EC 2.7.7.23). Catalysed by bifunctional UDP-N-acetylglucosamine pyrophosphorylase / glucosamine-1-phosphate N-acetyltransferase: glmU.
5. UDP-N-acetyl-alpha-D-glucosamine => UDP-N-acetyl-3-(1-carboxyvinyl)-D-glucosamine. Phosphoenolpyruvate + UDP-N-acetyl-alpha-D-glucosamine <=> UDP-N-acetyl-3-(1-carboxyvinyl)-D-glucosamine + Orthophosphate (R00660, EC 2.5.1.7). Catalysed by UDP-N-acetylglucosamine 1-carboxyvinyltransferase: murA (E4341_07520).
6. UDP-N-acetyl-3-(1-carboxyvinyl)-D-glucosamine => UDP-N-acetylmuramate. UDP-N-acetylmuramate + NAD+ <=> UDP-N-acetyl-3-(1-carboxyvinyl)-D-glucosamine + NADH + H+ (R03191, EC 1.3.1.98). Catalysed by UDP-N-acetylmuramate dehydrogenase: murB (E4341_05115). Alternatively: UDP-N-acetylmuramate + NADP+ <=> UDP-N-acetyl-3-(1-carboxyvinyl)-D-glucosamine + NADPH + H+ (R03192, EC 1.3.1.98). Catalysed by UDP-N-acetylmuramate dehydrogenase: murB.

Reaction sequence 2:
1. alpha-D-Glucose => alpha-D-Glucose 6-phosphate. ATP + alpha-D-Glucose <=> ADP + alpha-D-Glucose 6-phosphate (R01786, EC 2.7.1.2). Catalysed by glucokinase: glk (E4341_04315).
2. alpha-D-Glucose 6-phosphate <=> D-Glucose 1-phosphate. D-Glucose 1-phosphate <=> alpha-D-Glucose 6-phosphate (R00959, EC 5.4.2.2). Catalysed by phosphoglucomutase: E4341_14420; phosphomannomutase / phosphoglucomutase: E4341_02315.
3. D-Glucose 1-phosphate <=> UDP-glucose. UTP + D-Glucose 1-phosphate <=> Diphosphate + UDP-glucose (R00289, EC 2.7.7.9). Catalysed by UTP--glucose-1-phosphate uridylyltransferase: galU (E4341_00450).

Reaction sequence 3:
1. UDP-glucose => UDP-glucuronate. UDP-glucose + H2O + 2 NAD+ <=> UDP-glucuronate + 2 NADH + 2 H+ (R00286, EC 1.1.1.22). Catalysed by UDPglucose 6-dehydrogenase: E4341_12600.
2. UDP-glucuronate <=> UDP-D-galacturonate (R01385, EC 5.1.3.6). Catalysed by UDP-glucuronate 4-epimerase: E4341_12605.

Reaction sequence 4:
1. UDP-glucose <=> UDP-alpha-D-galactose (R00291, EC 5.1.3.2). Catalysed by UDP-glucose 4-epimerase: galE (E4341_14475), E4341_02415.
2. UDP-alpha-D-galactose <=> UDP-alpha-D-galactofuranose (R00505, EC 5.4.99.9). Catalysed by UDP-galactopyranose mutase: glf (E4341_11370).

Reaction sequence 5 (genes listed for only part of it):
1. 1,6-Anhydro-N-acetyl-beta-muramate => N-Acetylmuramic acid 6-phosphate. Reaction R12755. No gene is listed for this step.
2. N-Acetylmuramic acid 6-phosphate => N-Acetylmuramate. Reaction R11785. No gene is listed for this step.
3. N-Acetylmuramate => N-Acetylmuramic acid alpha-1-phosphate. N-Acetylmuramate + ATP <=> N-Acetylmuramic acid alpha-1-phosphate + ADP (R11024, EC 2.7.1.221). Catalysed by N-acetylmuramate 1-kinase: E4341_03750.
4. N-Acetylmuramic acid alpha-1-phosphate => UDP-N-acetylmuramate. N-Acetylmuramic acid alpha-1-phosphate + UTP <=> UDP-N-acetylmuramate + Diphosphate (R11025, EC 2.7.7.99). Catalysed by N-acetyl-alpha-D-muramate 1-phosphate uridylyltransferase: E4341_03745.

Further reactions:
* D-Mannose 6-phosphate <=> D-Mannose 1-phosphate (R01818, EC 5.4.2.8). Catalysed by phosphomannomutase / phosphoglucomutase: E4341_02315.
* N-Acetyl-D-glucosamine => N-Acetyl-alpha-D-glucosamine 1-phosphate. N-Acetyl-D-glucosamine + ATP <=> N-Acetyl-alpha-D-glucosamine 1-phosphate + ADP (R08968, EC 2.7.1.162, 2.7.1.-). Catalysed by N-acetylmuramate 1-kinase: E4341_03750.
* Chitobiose => N-Acetyl-D-glucosamine. Chitobiose + H2O <=> 2 N-Acetyl-D-glucosamine (R00022, EC 3.2.1.52). Catalysed by beta-N-acetylhexosaminidase: nagZ (E4341_05600).
* alpha-D-Glucose 6-phosphate <=> beta-D-Fructose 6-phosphate (R02740, EC 5.3.1.9). Catalysed by glucose-6-phosphate isomerase: E4341_00755.
* alpha-D-Glucose 6-phosphate <=> D-Fructose 6-phosphate (R13199, EC 5.3.1.9). Catalysed by glucose-6-phosphate isomerase: E4341_00755.
* UDP-glucose => UDP-6-sulfoquinovose. UDP-glucose + Sulfite <=> UDP-6-sulfoquinovose + H2O (R05775, EC 3.13.1.1). Catalysed by UDP-sulfoquinovose synthase: E4341_03970.
* UDP-L-arabinose <=> UDP-L-arabinofuranose (R09009, EC 5.4.99.9). Catalysed by UDP-galactopyranose mutase: glf.
* D-Mannose => D-Mannose 6-phosphate. Protein N(pi)-phospho-L-histidine + D-Mannose <=> Protein histidine + D-Mannose 6-phosphate (R02630, EC 2.7.1.191). Catalysed by mannose PTS system EIIA component: E4341_03255.
* D-Fructose => D-Fructose 6-phosphate. ATP + D-Fructose <=> ADP + D-Fructose 6-phosphate (R00760, EC 2.7.1.4). Catalysed by fructokinase: E4341_07635.

This pathway is Amino sugar and nucleotide sugar metabolism - Brevundimonas sp. 'scallop'.
KEGG pathway bres00520
Class: Metabolism > Glycan biosynthesis and metabolism

Modules complete in this genome:
* UDP-Glc biosynthesis, Glc => UDP-Glc (M00549)
* UDP-GlcNAc biosynthesis, prokaryotes, Fru-6P => UDP-GlcNAc (M00909)
* UDP-MurNAc biosynthesis, Fru-6P => UDP-MurNAc (M00995)
* UDP-GlcA/GalA biosynthesis, UDP-Glc => UDP-GlcA => UDP-GalA (M00999)
* UDP-Galf biosynthesis, UDP-Glc => UDP-Galf (M01004)
